Biosynthesis of various plant secondary metabolites - Geobacillus sp. JS12
KEGG pathway gej00999
Organism: Geobacillus sp. JS12 (Prokaryotes > Bacteria > Bacilli > Geobacillus)
Projected from a reference pathway through KEGG orthologs, so not all of it need apply to this organism.
Class: Metabolism > Biosynthesis of other secondary metabolites

Reactions
L-Methionine => S-Adenosyl-L-methionine. Orthophosphate + Diphosphate + S-Adenosyl-L-methionine <=> ATP + L-Methionine + H2O (R00177, EC 2.5.1.6). Catalysed by S-adenosylmethionine synthetase: A0V43_12145.
3-Dehydroshikimate => 3,5-Dehydroshikimate. 3-Dehydroshikimate + NADP+ <=> 3,5-Dehydroshikimate + NADPH + H+ (R12885, EC 1.1.1.25). Catalysed by shikimate dehydrogenase: A0V43_10505.
